AGORA 1.03 Bifidobacterium kashiwanohense DSM 21854: genome-scale metabolic model of Bifidobacterium kashiwanohense DSM 21854
AGORA reconstructs the metabolism of human gut microbes semi-automatically (Magnusdottir et al. 2017, PMID 27893703).

The model has 1137 reactions, 1029 metabolites and 558 genes. Metabolites by compartment: cytosol 885, extracellular space 144.

Subsystems (reactions, genes):
- Exchange/demand reaction: 153, 107
- Transport, extracellular: 152, 80
- Glycerophospholipid metabolism: 122, 11
- Fatty acid synthesis: 99, 5
- Nucleotide interconversion: 53, 28
- Cell wall biosynthesis: 33, 20
- Lipopolysaccharide biosynthesis: 30, 4
- Starch and sucrose metabolism: 24, 21
- Folate metabolism: 23, 12
- Pentose phosphate pathway: 23, 25
- Glycolysis/gluconeogenesis: 22, 18
- Valine, leucine, and isoleucine metabolism: 21, 11
- NAD metabolism: 20, 14
- Peptide metabolism: 18, 3
- Methionine and cysteine metabolism: 17, 18
- Arginine and proline metabolism: 16, 16
- Glycine, serine, alanine, and threonine metabolism: 16, 18
- Citric acid cycle: 15, 8
- Terpenoid backbone biosynthesis: 14, 8
- Pyruvate metabolism: 13, 12
- Histidine metabolism: 12, 12
- Pyrimidine catabolism: 12, 6
- Aminosugar metabolism: 11, 13
- Purine synthesis: 11, 11
- Pyrimidine synthesis: 11, 18
- Phenylalanine metabolism: 11, 11
- CoA synthesis: 10, 10
- Tryptophan metabolism: 10, 6
- Lysine metabolism: 9, 7
- Purine catabolism: 9, 8
- Propanoate metabolism: 8, 12
- Vitamin B12 metabolism: 8, 3
- Thiamine metabolism: 8, 12
- Vitamin B2 metabolism: 8, 6
- Plant polysaccharide degradation: 8, 12
- Pentose and glucuronate interconversions: 8, 10
- Galactose metabolism: 8, 14
- Fructose and mannose metabolism: 8, 6
- Vitamin B6 metabolism: 7, 7
- Tyrosine metabolism: 6, 10
- Alanine and aspartate metabolism: 6, 10
- Urea cycle: 5, 4
- Ubiquinone and other terpenoid-quinone biosynthesis: 5, 0
- Glyoxylate and dicarboxylate metabolism: 5, 6
- Glutamate metabolism: 5, 8
- Nucleotide salvage pathway: 4, 3
- Cholesterol metabolism: 4, 2
- Inositol phosphate metabolism: 4, 2
- Reactions with no subsystem: 3, 6
- Unassigned: 3, 3
- Fatty acid oxidation: 2, 0
- Glutathione metabolism: 2, 3
- Nucleotide sugar metabolism: 2, 3
- Sulfur metabolism: 2, 2
- Aminobenzoate degradation: 1, 1
- Methane metabolism: 1, 1
- beta-Alanine metabolism: 1, 1
- Biotin metabolism: 1, 1
- Benzoate degradation: 1, 2
- Heme synthesis: 1, 1
- Ascorbate and aldarate metabolism: 1, 2
- tRNA Charging: 1, 1
- Tetrahydrobiopterin metabolism: 1, 1
- Miscellaneous: 1, 1
- Squalene and cholesterol synthesis: 1, 1
- O-Glycan degradation: 1, 7
- Oxidative phosphorylation: 1, 1
- Vitamin A metabolism: 1, 1
- Lipoate metabolism: 1, 1
- Selenoamino acid metabolism: 1, 1
- ROS detoxification: 1, 1
- Bile acid synthesis: 1, 1

Biomass reaction biomass404: 0.0030965 10-Formyltetrahydrofolate + 0.0030965 2-Demethylmenaquinone 8 + 0.0030965 5-Methyltetrahydrofolate + 0.0030965 acyl carrier protein + 0.025011 Peptidoglycan polymer (n subunits) + 0.0030965 Adenosylcobalamin + 0.42793 L-alanine + 0.0030965 S-Adenosyl-L-methionine + 0.2467 L-argininium(1+) + 0.20083 L-asparagine + 0.20083 L-aspartate(1-) + 40.1102 ATP + 0.0030965 calcium(2+) + 0.0030965 Chloride + 0.010648 cardiolipin (tetraoctadecanoyl, n-C18:0) + 0.010648 cardiolipin (14-methyl-hexadecanoyl, anteiso-C17) + 0.010648 cardiolipin (15-methyl-hexadecanoyl, iso-C17) + 0.0030965 Coenzyme A + 0.0030965 Co2+ + 0.025011 core oligosaccharide lipid A + 0.084104 CTP + 0.0030965 Cu2+ + 0.076146 L-cysteine + 0.014032 dATP + 0.018007 dCTP + 0.018007 dGTP + DNA replication + 0.014032 dTTP + 0.0030965 Flavin adenine dinucleotide oxidized + 0.0030965 Fe2+ + 0.0030965 Fe3+ + 0.21909 L-glutamine + 0.21909 L-glutamate(1-) + 0.50987 Glycine + 0.0030965 Reduced glutathione + 0.13541 GTP + 35.5403 Water + 0.079264 L-histidine + 0.2418 L-isoleucine + 0.0030965 potassium + 0.37539 L-leucine + 0.28544 L-lysinium(1+) + 0.1278 L-methionine + 0.0030965 magnesium + 0.0030965 Mn2+ + 0.0030965 Menaquinone 8 + 0.0030965 Nicotinamide adenine dinucleotide + 0.0030965 Nicotinamide adenine dinucleotide phosphate + 0.010648 phosphatidylethanolamine (dioctadecanoyl, n-C18:0) + 0.010648 Phosphatidylethanolamine (14-methyl-hexadecanoyl, anteiso-C17) + 0.010648 Phosphatidylethanolamine (15-methyl-hexadecanoyl, iso-C17) + 0.010648 Phosphatidylglycerol (dioctadecanoyl, n-C18:0) + 0.010648 Phosphatidylglycerol (14-methyl-hexadecanoyl, anteiso-C17) + 0.010648 Phosphatidylglycerol (15-methyl-hexadecanoyl, iso-C17) + 0.15452 L-phenylalanine + 0.0030965 Protoheme + 0.18435 L-proline + Protein biosynthesis + 0.0030965 Putrescine + 0.0030965 Pyridoxal 5-phosphate + 0.0030965 Ubiquinone-8 + 0.0030965 Riboflavin + RNA transcription + 0.17946 L-serine + 0.0030965 Siroheme + 0.0030965 sulfate + 0.0030965 Spermidine + 0.0030965 5,6,7,8-Tetrahydrofolate + 0.0030965 Thiamine diphosphate + 0.21107 L-threonine + 0.047202 L-tryptophan + 0.12068 L-tyrosine + 0.025011 Undecaprenyl diphosphate + 0.090832 UTP + 0.35223 L-valine + 0.0030965 Zinc => 0.025011 Peptidoglycan polymer (n-1 subunits) + 40 ADP + 0.0030965 apoprotein + Produced biomass + 0.0030965 Cobinamide + 0.0030965 5,6-Dimethylbenzimidazole + 40 proton + 39.9969 hydrogenphosphate + 0.4846 Diphosphate